KBase model GCF_000222485.1: Pantothenate and CoA biosynthesis
Organism: Cyclobacterium marinum DSM 745
11 reactions and 9 genes.
The model file names no subsystems; reactions are grouped by the subsystem or pathway that their identifiers have in BiGG, VMH, KEGG or MetaCyc, so a group may be only a fragment of its pathway.

1. [Acyl-carrier-protein] 4'-pantetheine-phosphohydrolase (rxn06022_c0), EC 3.1.4.14
   H2O + ACP <=> 2 H+ + Phosphopantetheine + apo-ACP  (cytosol)
   Genes: CYCMA_RS14000

2. ATP:pantetheine-4'-phosphate adenylyltransferase (rxn02175_c0), EC 2.7.7.3
   ATP + Phosphopantetheine <=> PPi + Dephospho-CoA  (cytosol)
   Genes: CYCMA_RS04695

3. ATP:dephospho-CoA 3'-phosphotransferase (rxn00100_c0), EC 2.7.1.24
   ATP + Dephospho-CoA => ADP + CoA + H+  (cytosol)
   Genes: CYCMA_RS10210

4. ATP:pantothenate 4'-phosphotransferase (rxn12510_c0), EC 2.7.1.33
   ATP + PAN <=> ADP + H+ + 4-phosphopantothenate  (cytosol)
   Genes: CYCMA_RS05495 and CYCMA_RS08125

5. (R)-4'-Phosphopantothenate:L-cysteine ligase (rxn09177_c0), EC 6.3.2.5
   CTP + L-Cysteine + 4-phosphopantothenate => PPi + CMP + 2 H+ + (R)-4'-Phosphopantothenoyl-L-cysteine  (cytosol)
   Genes: CYCMA_RS11780

6. N-[(R)-4'-Phosphopantothenoyl]-L-cysteine carboxy-lyase (rxn02341_c0), EC 4.1.1.36
   H+ + (R)-4'-Phosphopantothenoyl-L-cysteine => CO2 + Phosphopantetheine  (cytosol)
   Genes: CYCMA_RS11780

7. (R)-4'-Phosphopantothenate:L-cysteine ligase (rxn12512_c0), EC 6.3.2.5, 6.3.2.51
   ATP + L-Cysteine + 4-phosphopantothenate => PPi + AMP + 2 H+ + (R)-4'-Phosphopantothenoyl-L-cysteine  (cytosol)
   Genes: CYCMA_RS11780

8. (R)-Pantoate:NADP+ 2-oxidoreductase (rxn01790_c0), EC 1.1.1.169
   NADP + Pantoate <=> NADPH + H+ + 2-Dehydropantoate  (cytosol)
   Genes: CYCMA_RS11735

9. 5,10-Methylenetetrahydrofolate:3-methyl-2-oxobutanoate hydroxymethyltransferase (rxn00912_c0), EC 2.1.2.11
   H2O + 3-Methyl-2-oxobutanoate + 5-10-Methylenetetrahydrofolate <=> Tetrahydrofolate + 2-Dehydropantoate  (cytosol)
   Genes: CYCMA_RS09265

10. 2,3-Dihydroxy-3-methylbutanoate:NADP+ oxidoreductase (isomerizing) (rxn02186_c0), EC 1.1.1.86
   NADPH + H+ + ALCTT <=> NADP + 2,3-Dihydroxy-isovalerate  (cytosol)
   Genes: CYCMA_RS11735

11. 2,3-Dihydroxy-3-methylbutanoate hydro-lyase (rxn00898_c0), EC 4.2.1.9
   2,3-Dihydroxy-isovalerate => H2O + 3-Methyl-2-oxobutanoate  (cytosol)
   Genes: CYCMA_RS11720